# Cardiolipin Biosynthesis CL(20:3(11Z,14Z,17Z)/14:0/22:5(4Z,7Z,10Z,13Z,16Z)/20:5(5Z,8Z,11Z,14Z,17Z)) (SMP0307567)

Organism: Mus musculus
Category: Metabolite Pathway / Metabolic

## Reactions among these elements
1. Dihydroxyacetone phosphate + NADH => Glycerol 3-phosphate + NAD; enzyme: Glycerol-3-phosphate dehydrogenase [NAD(+)], cytoplasmic (Gpd1)

## Proteins
Glycerol-3-phosphate dehydrogenase [NAD(+)], cytoplasmic (Gpd1, P13707); Glycerol-3-phosphate dehydrogenase [NAD(+)], cytoplasmic (Gpd1, Q5DTS5); 1-Acyl-sn-glycerol-3-phosphate acyltransferase epsilon (Agpat5, Q9D1E8); 1-acyl-sn-glycerol-3-phosphate acyltransferase epsilon (Agpat5, Q8CGN6); Phosphatidate cytidylyltransferase 2 (Cds2, Q99L43); Phosphatidate cytidylyltransferase 2 (Cds2, Q6NSU1); CDP-diacylglycerol--glycerol-3-phosphate 3-phosphatidyltransferase, mitochondrial (Pgs1, Q8BHF7); CDP-diacylglycerol--glycerol-3-phosphate 3-phosphatidyltransferase, mitochondrial (Pgs1, Q8R4R7); Phosphatidylglycerophosphatase and protein-tyrosine phosphatase 1 (Ptpmt1, Q66GT5); Phosphatidylglycerophosphatase and protein-tyrosine phosphatase 1 (Ptpmt1, Q9D622); Glycerol-3-phosphate acyltransferase; Cardiolipin synthase

## Genes in the diagram
Gpam, Crls1

## Metabolites
Coenzyme A; Cytidine monophosphate; Cytidine triphosphate; Dihydroxyacetone phosphate; Eicosatrienoyl-CoA; Glycerol 3-phosphate; Hydrogen Ion; NAD; NADH; PG(16:0/16:0); Phosphate; Pyrophosphate; Tetradecanoyl-CoA ; Water

## Description
Cardiolipin (CL) is an important component of the inner mitochondrial membrane where it constitutes about 20% of the total lipid composition. It is essential for the optimal function of numerous enzymes that are involved in mitochondrial energy metabolism (Wikipedia). Cardiolipin biosynthesis occurs mainly in the mitochondria, but there also exists an alternative synthesis route for CDP-diacylglycerol that takes place in the endoplasmic reticulum. This second route may supplement this pathway. All membrane-localized enzymes are coloured dark green in the image. First, dihydroxyacetone phosphate (or glycerone phosphate) from glycolysis is used by the cytosolic enzyme glycerol-3-phosphate dehydrogenase [NAD(+)] to synthesize sn-glycerol 3-phosphate. Second, the mitochondrial outer membrane enzyme glycerol-3-phosphate acyltransferase esterifies an acyl-group to the sn-1 position of sn-glycerol 3-phosphate to form 1-acyl-sn-glycerol 3-phosphate (lysophosphatidic acid or LPA). Third, the enzyme 1-acyl-sn-glycerol-3-phosphate acyltransferase converts LPA into phosphatidic acid (PA or 1,2-diacyl-sn-glycerol 3-phosphate) by esterifying an acyl-group to the sn-2 position of the glycerol backbone. PA is then transferred to the inner mitochondrial membrane to continue cardiolipin synthesis. Fourth, magnesium-dependent phosphatidate cytidylyltransferase catalyzes the conversion of PA into CDP-diacylglycerol. Fifth, CDP-diacylglycerol--glycerol-3-phosphate 3-phosphatidyltransferase synthesizes phosphatidylglycerophosphate (PGP). Sixth, phosphatidylglycerophosphatase and protein-tyrosine phosphatase dephosphorylates PGP to form phosphatidylglycerol (PG). Last, cardiolipin synthase catalyzes the synthesis of cardiolipin by transferring a phosphatidyl group from a second CDP-diacylglycerol to PG. It requires a divalent metal cation cofactor.

## References
PMID 3027100, PMID 3755721, PMID 3015943, PMID 1721057, PMID 16682971, PMID 16141072